crotonyl-CoA/ethylmalonyl-CoA/hydroxybutyryl-CoA cycle (engineered) in an organism or community that the file does not name
Subsystem of GCA_001314995.1 (dienerlab/2026_strain_course), a genome-scale metabolic model of an organism or community that the file does not name. It holds 7 reactions and 2 genes.

- L-methylmalonyl-CoA ⇌ Succinyl-CoA in the cytosol. (R)-Methylmalonyl-CoA CoA-carbonylmutase (EC 5.4.99.2), encoded by CP012938_1_2107.
- L-methylmalonyl-CoA ⇌ D-methylmalonyl-CoA in the cytosol. Methylmalonyl-CoA epimerase (EC 5.1.99.1), no gene assigned.
- H+ + O2 + strcoa → H2O2 + (2E)-Octadecenoyl-CoA in the cytosol. acyl-CoA oxidase (octadecanoyl-CoA), peroxisomal (EC 1.3.3.6), encoded by CP012938_1_2548.
- O2 + Palmitoyl-CoA → H2O2 + (2E)-Hexadecenoyl-CoA in the cytosol. acyl-CoA oxidase (hexadecanoyl-CoA), peroxisomal (EC 1.3.3.6), encoded by CP012938_1_2548.
- O2 + Myristoyl-CoA → H2O2 + (2E)-Tetradecenoyl-CoA in the cytosol. acyl-CoA oxidase (EC 1.3.3.6), encoded by CP012938_1_2548.
- O2 + Lauroyl-CoA → H2O2 + (2E)-Dodecenoyl-CoA in the cytosol. acyl-CoA oxidase (dodecanoyl-CoA), peroxisomal (EC 1.3.3.6), encoded by CP012938_1_2548.
- O2 + Decanoyl-CoA → H2O2 + (2E)-Decenoyl-CoA in the cytosol. acyl-CoA oxidase (decanoyl-CoA), peroxisomal (EC 1.3.3.6), encoded by CP012938_1_2548.

Genes: CP012938_1_2107, CP012938_1_2548